AGORA 1.03 Lactobacillus mucosae LM1: Fatty acid oxidation
Organism: Lactobacillus mucosae LM1
8 reactions and 4 genes.

1. acetyl-CoA C-acyltransferase (butanoyl-CoA) (r), EC 2.3.1.16, 2.3.1.9
   Acetyl-CoA + Butanoyl-CoA ⇌ 3-Oxohexanoyl-CoA + Coenzyme A  (cytosol)
   Genes: g.24465.CDS.15 or g.24465.CDS.15

2. acetyl-CoA C-acyltransferase (hexanoyl-CoA) (r), EC 2.3.1.9
   Acetyl-CoA + Hexanoyl-CoA (n-C6:0CoA) ⇌ 3-Oxooctanoyl-CoA + Coenzyme A  (cytosol)
   Genes: g.24465.CDS.15

3. acetyl-CoA C-acyltransferase (octanoyl-CoA) (r), EC 2.3.1.16, 2.3.1.9
   Acetyl-CoA + Octanoyl-CoA (n-C8:0CoA) ⇌ 3-Oxodecanoyl-CoA + Coenzyme A  (cytosol)
   Genes: g.24465.CDS.15

4. acetyl-CoA C-acyltransferase (decanoyl-CoA) (r), EC 2.3.1.9
   Acetyl-CoA + Decanoyl-CoA (n-C10:0CoA) ⇌ 3-Oxododecanoyl-CoA + Coenzyme A  (cytosol)
   Genes: g.24465.CDS.15

5. acetyl-CoA C-acyltransferase (dodecanoyl-CoA) (r), EC 2.3.1.16, 2.3.1.9
   Acetyl-CoA + Dodecanoyl-CoA (n-C12:0CoA) ⇌ 3-Oxotetradecanoyl-CoA + Coenzyme A  (cytosol)
   Genes: g.24465.CDS.15

6. acetyl-CoA C-acyltransferase (tetradecanoyl-CoA) (r), EC 2.3.1.155, 2.3.1.16, 2.3.1.9
   Acetyl-CoA + Tetradecanoyl-CoA (n-C14:0CoA) ⇌ 3-oxopalmitoyl-CoA(4-) + Coenzyme A  (cytosol)
   Genes: g.24465.CDS.15

7. Acetyl Coenzyme A Acp Transacylase, EC 2.3.1.-, 2.3.1.179, 2.3.1.180
   acyl carrier protein + Acetyl-CoA ⇌ Acetyl-ACP + Coenzyme A  (cytosol)
   Genes: g.24465.CDS.1097 and g.24465.CDS.1599

8. Malonyl Coenzyme A-Acp Transacylase, EC 2.3.1.-, 2.3.1.0, 2.3.1.39
   acyl carrier protein + Malonyl-CoA ⇌ Coenzyme A + Malonyl-[acyl-carrier protein]  (cytosol)
   Genes: g.24465.CDS.1672

Genes: g.24465.CDS.15, g.24465.CDS.1097, g.24465.CDS.1599, g.24465.CDS.1672